iPAE1146 (gregmedlock/psy_recon): Lysine biosynthesis
Organism: Pseudomonas aeruginosa PAO1
11 reactions and 11 genes.

- NADP + L-Homoserine <-> H+ + NADPH + L-Aspartate4-semialdehyde in the cytoplasm. homoserine dehydrogenase (NADPH) (EC 1.1.1.3), encoded by hom.
- Pyruvate + L-Aspartate4-semialdehyde -> H+ + 2 H2O + Dihydrodipicolinate in the cytoplasm. dihydrodipicolinate synthase (EC 4.2.1.52), encoded by dapA.
- NADP + tetrahydrodipicolinate <-> H+ + NADPH + Dihydrodipicolinate in the cytoplasm. dihydrodipicolinate reductase (NADPH) (EC 1.3.1.26), encoded by dapB.
- H+ + L-Aspartate + ATP <-> ADP + 4-Phospho-L-aspartate in the cytoplasm. aspartate kinase (EC 2.7.2.4), encoded by lysC.
- NADPH + 4-Phospho-L-aspartate -> NADP + Phosphate + L-Aspartate4-semialdehyde in the cytoplasm. aspartate-semialdehyde dehydrogenase (EC 1.2.1.11), encoded by asd.
- H2O + N-Succinyl-L-2,6-diaminopimelate <-> Succinate + LL-2,6-Diaminopimelate in the cytoplasm. succinyl-diaminopimelate desuccinylase (EC 3.5.1.18), encoded by dapE.
- LL-2,6-Diaminopimelate <-> meso-2,6-Diaminopimelate in the cytoplasm. diaminopimelate epimerase (EC 5.1.1.7), encoded by dapF.
- H+ + meso-2,6-Diaminopimelate -> CO2 + L-Lysine in the cytoplasm. diaminopimelate decarboxylase (EC 4.1.1.20), encoded by lysA.
- 2-Oxoglutarate + N-Succinyl-L-2,6-diaminopimelate <-> L-Glutamate + N-Succinyl-L-2-amino-6-oxopimelate in the cytoplasm. succinyldiaminopimelate transaminase (EC 2.6.1.17), encoded by PA3659.
- H2O + Succinyl-CoA + tetrahydrodipicolinate -> CoA + N-Succinyl-L-2-amino-6-oxopimelate in the cytoplasm. tetrahydropicolinate succinylase (EC 2.3.1.117), encoded by dapD.
- ATP + Ala-Ala + UDP-N-acetylmuramoyl-L-alanyl-D-gamma-glutamyl-meso-2-6-diaminopimelate -> H+ + Phosphate + ADP + UDP-N-acetylmuramoyl-L-alanyl-D-glutamyl-6-carboxy-L-lysyl-D-alanyl- D-alanine in the cytoplasm. UDP-N-acetylmuramoyl-L-alanyl-D-glutamyl-meso-2,6- (EC 6.3.2.10, 6.3.2.15), encoded by murF.